Histidine Metabolism in Escherichia coli str. K-12 substr. MG1655
Subsystem of E. coli pyk5h (JBEI/jqmm), a genome-scale metabolic model of Escherichia coli str. K-12 substr. MG1655. It holds 10 reactions and 9 genes.

reaction | equation | compartment | EC | gene rule | PMID
PRPPS: Phosphoribosylpyrophosphate synthetase | ATP + alpha D Ribose 5 phosphate <=> AMP + H + 5 Phospho alpha D ribose 1 diphosphate | cytosol | 2.7.6.1 | prs [b1207] | -
ATPPRT: ATP phosphoribosyltransferase | ATP + 5 Phospho alpha D ribose 1 diphosphate => Diphosphate + 1 5 Phosphoribosyl ATP | cytosol | 2.4.2.17 | hisG [b2019] | -
PRATPP: Phosphoribosyl-ATP pyrophosphatase | H2O + 1 5 Phosphoribosyl ATP => H + Diphosphate + 1 5 Phosphoribosyl AMP | cytosol | 3.6.1.31 | hisI [b2026] | -
PRAMPC: Phosphoribosyl-AMP cyclohydrolase | H2O + 1 5 Phosphoribosyl AMP => 1 5 Phosphoribosyl 5 5 phosphoribosylamino methylideneaminoimidazole 4 carboxamide | cytosol | 3.5.4.19 | hisI [b2026] | -
PRMICIi | 1 5 Phosphoribosyl 5 5 phosphoribosylamino methylideneaminoimidazole 4 carboxamide => 5 5 phospho 1 deoxyribulos 1 ylamino methylideneamino 1 5 phosphoribosyl imidazole 4 carboxamide | cytosol | - | hisA [b2024] | -
IG3PS: Imidazole-glycerol-3-phosphate synthase | L Glutamine + 5 5 phospho 1 deoxyribulos 1 ylamino methylideneamino 1 5 phosphoribosyl imidazole 4 carboxamide => 5 Amino 1 5 Phospho D ribosyl imidazole 4 carboxamide + D erythro 1 Imidazol 4 yl glycerol 3 phosphate + L Glutamate + H | cytosol | 2.4.2.-, 4.1.3.-, 4.3.2. | hisH [b2023] and hisF [b2025] | -
IGPDH: Imidazoleglycerol-phosphate dehydratase | D erythro 1 Imidazol 4 yl glycerol 3 phosphate => H2O + 3 Imidazol 4 yl 2 oxopropyl phosphate | cytosol | 4.2.1.19 | hisB [b2022] | -
HSTPT: Histidinol-phosphate transaminase | L Glutamate + 3 Imidazol 4 yl 2 oxopropyl phosphate => 2 Oxoglutarate + L Histidinol phosphate | cytosol | 2.6.1.9 | hisC [b2021] | -
HISTP: Histidinol-phosphatase | H2O + L Histidinol phosphate => L Histidinol + Phosphate | cytosol | 3.1.3.15 | hisB [b2022] | -
HISTD: Histidinol dehydrogenase | H2O + L Histidinol + 2 Nicotinamide adenine dinucleotide => 3 H + L Histidine + 2 Nicotinamide adenine dinucleotide reduced | cytosol | 1.1.1.23 | hisD [b2020] | -